gondoate biosynthesis (anaerobic) in an organism or community that the file does not name
Subsystem of Rectum.out.p_ctg.gfa.seq.fa.len.circular.fa.121 (ParkinsonLab/ChickenGIT_modeling), a genome-scale metabolic model of an organism or community that the file does not name. It holds 45 reactions and 6 genes.

- H+ + NADH + (2E)-Dodecenoyl-[acp] -> NAD + Dodecanoyl-ACP in the cytosol. Dodecanoyl-[acyl-carrier protein]:malonyl-CoA C-acyltransferase(decarboxylating, oxoacyl- and enoyl-reducing) (EC 2.3.1.85, 2.3.1.86), encoded by Rectum_out_p_ctg_gfa_seq_fa_len_circular_1126705_1125194 or Rectum_out_p_ctg_gfa_seq_fa_len_circular_1461831_1463360 or Rectum_out_p_ctg_gfa_seq_fa_len_circular_242248_243012 or Rectum_out_p_ctg_gfa_seq_fa_len_circular_613918_613181.
- H+ + Dodecanoyl-ACP + Malonyl-acyl-carrierprotein- -> CO2 + 3-oxotetradecanoyl-acp + ACP in the cytosol. dodecanoyl-[acyl-carrier-protein]:malonyl-[acyl-carrier-protein] C-acyltransferase (decarboxylating) (EC 2.3.1.179, 2.3.1.41), encoded by Rectum_out_p_ctg_gfa_seq_fa_len_circular_1126705_1125194 or Rectum_out_p_ctg_gfa_seq_fa_len_circular_1461831_1463360 or Rectum_out_p_ctg_gfa_seq_fa_len_circular_612642_611416 or Rectum_out_p_ctg_gfa_seq_fa_len_circular_613918_613181 or Rectum_out_p_ctg_gfa_seq_fa_len_circular_615888_614971.
- (R)-3-Hydroxybutanoyl-[acyl-carrier protein] -> H2O + But-2-enoyl-[acyl-carrier protein] in the cytosol. (3R)-3-Hydroxybutanoyl-[acyl-carrier-protein] hydro-lyase (EC 4.2.1.59, 4.2.1.58, 4.2.1.60, 4.2.1.61), no gene assigned.
- H+ + NADH + But-2-enoyl-[acyl-carrier protein] -> NAD + Butyryl-ACP in the cytosol. Butyryl-[acyl-carrier protein]:malonyl-CoA C-acyltransferase(decarboxylating, oxoacyl- and enoyl-reducing) (EC 2.3.1.85, 2.3.1.86), encoded by Rectum_out_p_ctg_gfa_seq_fa_len_circular_1126705_1125194 or Rectum_out_p_ctg_gfa_seq_fa_len_circular_1461831_1463360 or Rectum_out_p_ctg_gfa_seq_fa_len_circular_242248_243012 or Rectum_out_p_ctg_gfa_seq_fa_len_circular_613918_613181.
- H+ + Butyryl-ACP + Malonyl-acyl-carrierprotein- -> CO2 + 3-Oxohexanoyl-[acp] + ACP in the cytosol. butyryl-[acyl-carrier protein]:malonyl-[acyl-carrier-protein] C-acyltransferase (decarboxylating) (EC 2.3.1.179, 2.3.1.41), encoded by Rectum_out_p_ctg_gfa_seq_fa_len_circular_1126705_1125194 or Rectum_out_p_ctg_gfa_seq_fa_len_circular_1461831_1463360 or Rectum_out_p_ctg_gfa_seq_fa_len_circular_612642_611416 or Rectum_out_p_ctg_gfa_seq_fa_len_circular_613918_613181 or Rectum_out_p_ctg_gfa_seq_fa_len_circular_615888_614971.
- (R)-3-Hydroxyacyl-[acyl-carrier protein] <-> H2O + But-2-enoyl-[acyl-carrier protein] in the cytosol. 3-hydroxyacyl-[acyl-carrier-protein] dehydratase (n-C4:0) (EC 4.2.1.59, 4.2.1.58, 4.2.1.60, 4.2.1.61), no gene assigned.
- D-3-Hydroxyhexanoyl-[acp] <-> H2O + (2E)-Hexenoyl-[acp] in the cytosol. (3R)-3-Hydroxybutanoyl-[acyl-carrier-protein] hydro-lyase (EC 2.3.1.85, 2.3.1.86), encoded by Rectum_out_p_ctg_gfa_seq_fa_len_circular_1126705_1125194 or Rectum_out_p_ctg_gfa_seq_fa_len_circular_1461831_1463360 or Rectum_out_p_ctg_gfa_seq_fa_len_circular_613918_613181.
- H+ + NADH + (2E)-Hexenoyl-[acp] -> NAD + Hexanoyl-ACP in the cytosol. Hexanoyl-[acyl-carrier protein]:malonyl-CoA C-acyltransferase(decarboxylating, oxoacyl- and enoyl-reducing) (EC 2.3.1.85, 2.3.1.86), encoded by Rectum_out_p_ctg_gfa_seq_fa_len_circular_1126705_1125194 or Rectum_out_p_ctg_gfa_seq_fa_len_circular_1461831_1463360 or Rectum_out_p_ctg_gfa_seq_fa_len_circular_242248_243012 or Rectum_out_p_ctg_gfa_seq_fa_len_circular_613918_613181.
- H+ + Hexanoyl-ACP + Malonyl-acyl-carrierprotein- -> CO2 + 3-oxooctanoyl-acp + ACP in the cytosol. hexanoyl-[acyl-carrier protein]:malonyl-[acyl-carrier-protein] C-acyltransferase (decarboxylating) (EC 2.3.1.179, 2.3.1.41), encoded by Rectum_out_p_ctg_gfa_seq_fa_len_circular_1126705_1125194 or Rectum_out_p_ctg_gfa_seq_fa_len_circular_1461831_1463360 or Rectum_out_p_ctg_gfa_seq_fa_len_circular_612642_611416 or Rectum_out_p_ctg_gfa_seq_fa_len_circular_613918_613181 or Rectum_out_p_ctg_gfa_seq_fa_len_circular_615888_614971.
- R-3-hydroxypalmitoyl-acyl-carrierprotein- <-> H2O + (2E)-Hexadecenoyl-[acp] in the cytosol. (3R)-3-Hydroxypalmitoyl-[acyl-carrier-protein] hydro-lyase (EC 2.3.1.85, 2.3.1.86), encoded by Rectum_out_p_ctg_gfa_seq_fa_len_circular_1126705_1125194 or Rectum_out_p_ctg_gfa_seq_fa_len_circular_1461831_1463360 or Rectum_out_p_ctg_gfa_seq_fa_len_circular_613918_613181.
- H+ + NADH + (2E)-Hexadecenoyl-[acp] -> NAD + hexadecanoyl-acp in the cytosol. Hexadecanoyl-[acyl-carrier protein]:malonyl-CoA C-acyltransferase(decarboxylating, oxoacyl- and enoyl-reducing) (EC 2.3.1.85, 2.3.1.86), encoded by Rectum_out_p_ctg_gfa_seq_fa_len_circular_1126705_1125194 or Rectum_out_p_ctg_gfa_seq_fa_len_circular_1461831_1463360 or Rectum_out_p_ctg_gfa_seq_fa_len_circular_242248_243012 or Rectum_out_p_ctg_gfa_seq_fa_len_circular_613918_613181.
- H+ + NADH + (2E)-Hexadecenoyl-[acp] -> NAD + Palmitoyl-ACP in the cytosol. trans hexadecenoyl-[acp] reductase (EC 1.3.1.9), encoded by Rectum_out_p_ctg_gfa_seq_fa_len_circular_242248_243012.
- H+ + Malonyl-acyl-carrierprotein- + Palmitoyl-ACP -> CO2 + ACP + 3-Oxooctadecanoyl-[acyl-carrier protein] in the cytosol. 3-oxoacyl-[acyl-carrier-protein] synthase (n-C18:0) (EC 2.3.1.179, 2.3.1.41), encoded by Rectum_out_p_ctg_gfa_seq_fa_len_circular_612642_611416.
- (R)-3-Hydroxydecanoyl-[acyl-carrier protein] <-> H2O + (2E)-Decenoyl-[acp] in the cytosol. (3R)-3-Hydroxybutanoyl-[acyl-carrier-protein] hydro-lyase (EC 2.3.1.85, 2.3.1.86), encoded by Rectum_out_p_ctg_gfa_seq_fa_len_circular_1126705_1125194 or Rectum_out_p_ctg_gfa_seq_fa_len_circular_1461831_1463360 or Rectum_out_p_ctg_gfa_seq_fa_len_circular_613918_613181.
- H+ + NADH + (2E)-Decenoyl-[acp] -> NAD + Decanoyl-ACP in the cytosol. Decanoyl-[acyl-carrier protein]:malonyl-CoA C-acyltransferase(decarboxylating, oxoacyl- and enoyl-reducing) (EC 2.3.1.85, 2.3.1.86), encoded by Rectum_out_p_ctg_gfa_seq_fa_len_circular_1126705_1125194 or Rectum_out_p_ctg_gfa_seq_fa_len_circular_1461831_1463360 or Rectum_out_p_ctg_gfa_seq_fa_len_circular_242248_243012 or Rectum_out_p_ctg_gfa_seq_fa_len_circular_613918_613181.
- H+ + Decanoyl-ACP + Malonyl-acyl-carrierprotein- -> CO2 + 3-oxododecanoyl-acp + ACP in the cytosol. Decanoyl-[acyl-carrier protein]:malonyl-[acyl-carrier-protein] C-acyltransferase (decarboxylating) (EC 2.3.1.179, 2.3.1.41), encoded by Rectum_out_p_ctg_gfa_seq_fa_len_circular_1126705_1125194 or Rectum_out_p_ctg_gfa_seq_fa_len_circular_1461831_1463360 or Rectum_out_p_ctg_gfa_seq_fa_len_circular_612642_611416 or Rectum_out_p_ctg_gfa_seq_fa_len_circular_613918_613181 or Rectum_out_p_ctg_gfa_seq_fa_len_circular_615888_614971.
- (R)-3-Hydroxyoctanoyl-[acyl-carrier protein] -> H2O + (2E)-Octenoyl-[acp] in the cytosol. (3R)-3-Hydroxybutanoyl-[acyl-carrier-protein] hydro-lyase (EC 2.3.1.85, 2.3.1.86), encoded by Rectum_out_p_ctg_gfa_seq_fa_len_circular_1126705_1125194 or Rectum_out_p_ctg_gfa_seq_fa_len_circular_1461831_1463360 or Rectum_out_p_ctg_gfa_seq_fa_len_circular_613918_613181.
- H+ + NADH + (2E)-Octenoyl-[acp] -> NAD + Octanoyl-ACP in the cytosol. Octanoyl-[acyl-carrier protein]:malonyl-CoA C-acyltransferase(decarboxylating, oxoacyl- and enoyl-reducing) (EC 2.3.1.85, 2.3.1.86), encoded by Rectum_out_p_ctg_gfa_seq_fa_len_circular_1126705_1125194 or Rectum_out_p_ctg_gfa_seq_fa_len_circular_1461831_1463360 or Rectum_out_p_ctg_gfa_seq_fa_len_circular_242248_243012 or Rectum_out_p_ctg_gfa_seq_fa_len_circular_613918_613181.
- H+ + Octanoyl-ACP + Malonyl-acyl-carrierprotein- -> CO2 + 3-oxodecanoyl-acp + ACP in the cytosol. Octanoyl-[acyl-carrier protein]:malonyl-[acyl-carrier-protein] C-acyltransferase (decarboxylating) (EC 2.3.1.179, 2.3.1.41), encoded by Rectum_out_p_ctg_gfa_seq_fa_len_circular_1126705_1125194 or Rectum_out_p_ctg_gfa_seq_fa_len_circular_1461831_1463360 or Rectum_out_p_ctg_gfa_seq_fa_len_circular_612642_611416 or Rectum_out_p_ctg_gfa_seq_fa_len_circular_613918_613181 or Rectum_out_p_ctg_gfa_seq_fa_len_circular_615888_614971.
- HMA <-> H2O + (2E)-Tetradecenoyl-[acp] in the cytosol. (3R)-3-Hydroxypalmitoyl-[acyl-carrier-protein] hydro-lyase (EC 2.3.1.85, 2.3.1.86), encoded by Rectum_out_p_ctg_gfa_seq_fa_len_circular_1126705_1125194 or Rectum_out_p_ctg_gfa_seq_fa_len_circular_1461831_1463360 or Rectum_out_p_ctg_gfa_seq_fa_len_circular_613918_613181.
- H+ + NADH + (2E)-Tetradecenoyl-[acp] -> NAD + Myristoyl-ACP in the cytosol. Tetradecanoyl-[acyl-carrier protein]:malonyl-CoA C-acyltransferase(decarboxylating, oxoacyl- and enoyl-reducing) (EC 2.3.1.85, 2.3.1.86), encoded by Rectum_out_p_ctg_gfa_seq_fa_len_circular_1126705_1125194 or Rectum_out_p_ctg_gfa_seq_fa_len_circular_1461831_1463360 or Rectum_out_p_ctg_gfa_seq_fa_len_circular_242248_243012 or Rectum_out_p_ctg_gfa_seq_fa_len_circular_613918_613181.
- H+ + Myristoyl-ACP + Malonyl-acyl-carrierprotein- -> CO2 + 3-oxohexadecanoyl-acp + ACP in the cytosol. Tetradecanoyl-[acyl-carrier protein]:malonyl-[acyl-carrier-protein] C-acyltransferase (decarboxylating) (EC 2.3.1.179, 2.3.1.41), encoded by Rectum_out_p_ctg_gfa_seq_fa_len_circular_1126705_1125194 or Rectum_out_p_ctg_gfa_seq_fa_len_circular_1461831_1463360 or Rectum_out_p_ctg_gfa_seq_fa_len_circular_612642_611416 or Rectum_out_p_ctg_gfa_seq_fa_len_circular_613918_613181 or Rectum_out_p_ctg_gfa_seq_fa_len_circular_615888_614971.
- H+ + NADH + trans-2,3-Dehydroacyl-[acyl-carrier protein] -> NAD + Acyl-[acyl-carrier protein] in the cytosol. acyl-[acyl-carrier-protein]:NAD+ oxidoreductase (EC 1.3.1.9), encoded by Rectum_out_p_ctg_gfa_seq_fa_len_circular_242248_243012.
- R-3-hydroxypalmitoyl-acyl-carrierprotein- <-> H2O + 2-Hexadecenoyl-[acyl-carrier protein] in the cytosol. (3R)-3-Hydroxypalmitoyl-[acyl-carrier protein] hydro-lyase (EC 4.2.1.59, 4.2.1.58, 4.2.1.60, 4.2.1.61), no gene assigned.
- H+ + NADH + (2E)-Octadecenoyl-[acp] -> NAD + Stearoyl-[acyl-carrier protein] in the cytosol. rxn07579 (EC 1.3.1.9), encoded by Rectum_out_p_ctg_gfa_seq_fa_len_circular_242248_243012.
- (R)-3-hydroxy-cis-dodec-5-enoyl-[acyl-carrier protein] -> H2O + trans-3-cis-5-dodecenoyl-[acyl-carrier protein] in the cytosol. 3-hydroxyacyl-[acyl-carrier-protein] dehydratase (n-C12:1) (EC 4.2.1.59, 4.2.1.58, 4.2.1.60, 4.2.1.61), no gene assigned.
- H+ + NADH + trans-3-cis-5-dodecenoyl-[acyl-carrier protein] <-> NAD + cis-dodec-5-enoyl-[acyl-carrier protein] in the cytosol. enoyl-[acyl-carrier-protein] reductase (NADH) (n-C12:1) (EC 1.3.1.9), encoded by Rectum_out_p_ctg_gfa_seq_fa_len_circular_242248_243012.
- H+ + Malonyl-acyl-carrierprotein- + cis-dodec-5-enoyl-[acyl-carrier protein] -> CO2 + ACP + 3-oxo-cis-myristol-7-eoyl-[acyl-carrier protein] in the cytosol. 3-oxoacyl-[acyl-carrier-protein] synthase (n-C14:1) (EC 2.3.1.179, 2.3.1.41), encoded by Rectum_out_p_ctg_gfa_seq_fa_len_circular_612642_611416.
- (R)-3-hydroxy-cis-myristol-7-eoyl-[acyl-carrier protein] -> H2O + trans-3-cis-7-myristoleoyl-[acyl-carrier protein] in the cytosol. 3-hydroxyacyl-[acyl-carrier-protein] dehydratase (n-C14:1) (EC 4.2.1.59, 4.2.1.58, 4.2.1.60, 4.2.1.61), no gene assigned.
- H+ + NADH + trans-3-cis-7-myristoleoyl-[acyl-carrier protein] <-> NAD + Tetradecenoyl-ACP in the cytosol. enoyl-[acyl-carrier-protein] reductase (NADH) (n-C14:1) (EC 1.3.1.9), encoded by Rectum_out_p_ctg_gfa_seq_fa_len_circular_242248_243012.
- H+ + Malonyl-acyl-carrierprotein- + Tetradecenoyl-ACP -> CO2 + ACP + 3-oxo-cis-palm-9-eoyl-[acyl-carrier protein] in the cytosol. 3-oxoacyl-[acyl-carrier-protein] synthase (n-C16:1) (EC 2.3.1.179, 2.3.1.41), encoded by Rectum_out_p_ctg_gfa_seq_fa_len_circular_612642_611416.
- (R)-3-hydroxy-cis-palm-9-eoyl-[acyl-carrier protein] -> H2O + trans-3-cis-9-palmitoleoyl-[acyl-carrier protein] in the cytosol. 3-hydroxyacyl-[acyl-carrier-protein] dehydratase (n-C16:1) (EC 4.2.1.59, 4.2.1.58, 4.2.1.60, 4.2.1.61), no gene assigned.
- H+ + NADH + trans-3-cis-9-palmitoleoyl-[acyl-carrier protein] <-> NAD + Hexadecenoyl-ACP in the cytosol. enoyl-[acyl-carrier-protein] reductase (NADH) (n-C16:1) (EC 1.3.1.9), encoded by Rectum_out_p_ctg_gfa_seq_fa_len_circular_242248_243012.
- H+ + Malonyl-acyl-carrierprotein- + Hexadecenoyl-ACP -> CO2 + ACP + 3-oxo-cis-vacc-11-enoyl-[acyl-carrier protein] in the cytosol. 3-oxoacyl-[acyl-carrier-protein] synthase (n-C18:1) (EC 2.3.1.179, 2.3.1.41), encoded by Rectum_out_p_ctg_gfa_seq_fa_len_circular_612642_611416.
- R-3-Hydroxyoctadecanoyl-acyl-carrierprotein- -> H2O + trans-octadec-2-enoyl-[acyl-carrier protein] in the cytosol. 3-hydroxyacyl-[acyl-carrier-protein] dehydratase (n-C18:0) (EC 4.2.1.59, 4.2.1.58, 4.2.1.60, 4.2.1.61), no gene assigned.
- (R)-3-hydroxy-cis-vacc-11-enoyl-[acyl-carrier protein] -> H2O + trans-3-cis-11-vacceoyl-[acyl-carrier protein] in the cytosol. 3-hydroxyacyl-[acyl-carrier-protein] dehydratase (n-C18:1) (EC 4.2.1.59, 4.2.1.58, 4.2.1.60, 4.2.1.61), no gene assigned.
- H+ + NADH + trans-3-cis-11-vacceoyl-[acyl-carrier protein] <-> NAD + Octadecenoyl-ACP in the cytosol. enoyl-[acyl-carrier-protein] reductase (NADH) (n-C18:1) (EC 1.3.1.9), encoded by Rectum_out_p_ctg_gfa_seq_fa_len_circular_242248_243012.
- H+ + Malonyl-acyl-carrierprotein- + cis-dec-3-enoyl-[acyl-carrier protein] -> CO2 + ACP + 3-oxo-cis-dodec-5-enoyl-[acyl-carrier protein] in the cytosol. 3-oxoacyl-[acyl-carrier-protein] synthase (n-C12:1) (EC 2.3.1.179, 2.3.1.41), encoded by Rectum_out_p_ctg_gfa_seq_fa_len_circular_612642_611416.
- 12 H+ + 8 NADPH + 4 Malonyl-acyl-carrierprotein- + Iso-C6:0 ACP -> 4 H2O + 4 CO2 + 8 NADP + 4 ACP + Iso-C14:0 ACP in the cytosol. b-ketoacyl synthetase (Iso-C14:0) (EC 2.3.1.179, 2.3.1.41), encoded by Rectum_out_p_ctg_gfa_seq_fa_len_circular_612642_611416.
- 12 H+ + 8 NADPH + 4 Malonyl-acyl-carrierprotein- + Iso-C7:0 ACP -> 4 H2O + 4 CO2 + 8 NADP + 4 ACP + iso-C15:0 ACP in the cytosol. b-ketoacyl synthetase (Iso-C15:0) (EC 2.3.1.179, 2.3.1.41), encoded by Rectum_out_p_ctg_gfa_seq_fa_len_circular_612642_611416.
- 15 H+ + 10 NADPH + 5 Malonyl-acyl-carrierprotein- + Fatty Acid (n-C5:0 ACP) -> 5 H2O + 5 CO2 + 10 NADP + 5 ACP + pentadecanoyl-ACP (n-C15:0ACP) in the cytosol. b-ketoacyl synthetase (C15:0) (EC 2.3.1.179, 2.3.1.41), encoded by Rectum_out_p_ctg_gfa_seq_fa_len_circular_612642_611416.
- 15 H+ + 10 NADPH + 5 Malonyl-acyl-carrierprotein- + Iso-C6:0 ACP -> 5 H2O + 5 CO2 + 10 NADP + 5 ACP + Iso-C16:0 ACP in the cytosol. b-ketoacyl synthetase (Iso-C16:0) (EC 2.3.1.179, 2.3.1.41), encoded by Rectum_out_p_ctg_gfa_seq_fa_len_circular_612642_611416.
- 18 H+ + 12 NADPH + 6 Malonyl-acyl-carrierprotein- + Fatty Acid (n-C5:0 ACP) -> 6 H2O + 6 CO2 + 12 NADP + 6 ACP + heptadecanoyl-ACP (n-C17:0ACP) in the cytosol. b-ketoacyl synthetase (C17:0) (EC 2.3.1.179, 2.3.1.41), encoded by Rectum_out_p_ctg_gfa_seq_fa_len_circular_612642_611416.
- H+ + Malonyl-acyl-carrierprotein- -> CO2 + Acetyl-ACP in the cytosol. MALONYL-ACPDECARBOX-RXN (EC 2.3.1.179, 2.3.1.41), encoded by Rectum_out_p_ctg_gfa_seq_fa_len_circular_612642_611416.
- H+ + Malonyl-acyl-carrierprotein- + Acetyl-ACP -> CO2 + Acetoacetyl-ACP + ACP in the cytosol. Acyl-[acyl-carrier-protein]:malonyl-[acyl-carrier-protein] C-acyltransferase (decarboxylating) (EC 2.3.1.179, 2.3.1.41), encoded by Rectum_out_p_ctg_gfa_seq_fa_len_circular_1126705_1125194 or Rectum_out_p_ctg_gfa_seq_fa_len_circular_1461831_1463360 or Rectum_out_p_ctg_gfa_seq_fa_len_circular_612642_611416 or Rectum_out_p_ctg_gfa_seq_fa_len_circular_613918_613181 or Rectum_out_p_ctg_gfa_seq_fa_len_circular_615888_614971.

Genes: Rectum_out_p_ctg_gfa_seq_fa_len_circular_1126705_1125194, Rectum_out_p_ctg_gfa_seq_fa_len_circular_1461831_1463360, Rectum_out_p_ctg_gfa_seq_fa_len_circular_242248_243012, Rectum_out_p_ctg_gfa_seq_fa_len_circular_613918_613181, Rectum_out_p_ctg_gfa_seq_fa_len_circular_612642_611416, Rectum_out_p_ctg_gfa_seq_fa_len_circular_615888_614971